GCA_000010425.1 (dienerlab/2026_strain_course): L-asparagine degradation I
Organism: an organism or community that the file does not name
4 reactions and 2 genes.

- H2O + L-Glutamine -> L-Glutamate + NH3 in the cytosol. L-Glutamine amidohydrolase (EC 3.5.1.38, 3.5.1.2), encoded by AP009256_1_1166 or AP009256_1_60.
- H2O + L-Asparagine -> NH3 + L-Aspartate in the cytosol. L-Asparagine amidohydrolase (EC 3.5.1.38, 3.5.1.2), encoded by AP009256_1_1166 or AP009256_1_60.
- L-Aspartate -> NH3 + Fumarate in the cytosol. L-Aspartate ammonia-lyase (EC 3.5.1.38, 3.5.1.2), encoded by AP009256_1_1166 or AP009256_1_60.
- H2O + D-Glutamine -> NH3 + D-Glutamate in the cytosol. D-Glutamine amidohydrolase (EC 3.5.1.38, 3.5.1.2), encoded by AP009256_1_1166 or AP009256_1_60.